Path2Models BMID000000140449: Styrene degradation
Organism: Salmonella choleraesuis (strain SC-B67)
1 reaction and 1 gene.
The model assigns no subsystems; reactions are grouped by the KEGG pathway of their KEGG reaction, so a group may be only a fragment of its pathway. Arrows are two-way because the pipeline did not curate directions.

1. Phenylacetaldehyde:NAD+ oxidoreductase (MNXR652_i), EC 1.2.1.39, 1.2.1.5
   H2O + phenylacetaldehyde + NAD(+) <-> 2 H(+) + NADH(2-) + phenylacetate  (intracellular)
   Genes: SC3069